PS_utrecht_gapfilled_RCH2-oxoglutarate (NJPBioInfoProjects/bf768_final_project_psimiae_database): Peptidoglycan biosynthesis
Organism: an organism or community that the file does not name
3 reactions.
The model file names no subsystems; reactions are grouped by the subsystem or pathway that their identifiers have in BiGG, VMH, KEGG or MetaCyc, so a group may be only a fragment of its pathway.

1. Undecaprenyl-diphosphate phosphohydrolase (rxn03901_c0), EC 3.6.1.27
   Bactoprenyl diphosphate + H2O -> 2 H+ + Undecaprenylphosphate + Phosphate  (cytosol)
   Rhea 28095, 28097; KEGG R05627; MetaNetX MNXR134586, MNXR109723

2. UDP-N-acetylmuramoyl-L-alanyl-gamma-D-glutamyl-meso-2,6-diaminopimeloyl-D-alanyl-D-alanine:undecaprenyl-phosphate phospho-N-acetylmuramoyl-pentapeptide-transferase (rxn03904_c0), EC 2.7.8.13
   Undecaprenylphosphate + UDP-N-acetylmuramoyl-L-alanyl-D-glutamyl-6-carboxy-L-lysyl-D-alanyl- D-alanine -> Undecaprenyl-diphospho-N-acetylmuramoyl-L-alanyl-D-glutamyl-meso-2-6-diaminopimeloyl-D-alanyl-D-alanine + UMP  (cytosol)
   Rhea 28387, 28389; KEGG R05630; MetaNetX MNXR139385, MNXR142080

3. UDP-N-acetyl-D-glucosamine:undecaprenyl-diphospho-N-acetylmuramoyl-L-alanyl-gamma-D-glutamyl-meso-2,6-diaminopimeloyl-D-alanyl-D-alanine 4-beta-N-acetylglucosaminlytransferase (rxn03408_c0), EC 2.4.1.227
   UDP-N-acetylglucosamine + Undecaprenyl-diphospho-N-acetylmuramoyl-L-alanyl-D-glutamyl-meso-2-6-diaminopimeloyl-D-alanyl-D-alanine -> UDP + Undecaprenyl-diphospho-N-acetylmuramoyl--N-acetylglucosamine-L-ala-D-glu-meso-2-6-diaminopimeloyl-D-ala-D-ala  (cytosol)
   Rhea 31230; KEGG R05032; MetaNetX MNXR139325, MNXR105037